genericHuman2 (SysBioChalmers/LiverCellMetabolismSimulation): Starch and sucrose metabolism
Organism: Homo sapiens
33 reactions and 27 genes.

1. HMR_4122, EC 1.1.1.22
   H2O + 2 NAD+ + UDP-glucose => 2 H+ + 2 NADH + UDP-glucuronate  (cytosol)
   Genes: UGDH

2. HMR_4837, EC 3.2.1.28
   H2O + trehalose => 2 glucose  (compartment s)
   Genes: TREH or PGGHG

3. HMR_9727, EC 2.4.1.11
   UDP-glucose => UDP + glycogen  (cytosol)
   Genes: GYS1 or GYS2 or PPP1R3B or PPP1R3C

4. HMR_8568, EC 3.2.1.1
   H2O + maltodecaose => fructose + maltononaose  (cytosol)
   Genes: LYZL1 or AMY1B or AMY1C or AMY1A or AMY2B or AMY2A

5. Alpha-Amylase, EC 3.2.1.1
   2 H2O + maltononaose => 2 fructose + maltoheptaose  (cytosol)
   Genes: LYZL1 or AMY1B or AMY1C or AMY1A or AMY2B or AMY2A

6. Alpha-Amylase, EC 3.2.1.1
   H2O + maltoheptaose => fructose + maltohexaose  (cytosol)
   Genes: LYZL1 or AMY1B or AMY1C or AMY1A or AMY2B or AMY2A

7. Alpha-Amylase, EC 3.2.1.1
   H2O + maltohexaose => fructose + maltopentaose  (cytosol)
   Genes: LYZL1 or AMY1B or AMY1C or AMY1A or AMY2B or AMY2A

8. Alpha-Amylase, EC 3.2.1.1
   H2O + maltopentaose => fructose + maltotetraose  (cytosol)
   Genes: LYZL1 or AMY1B or AMY1C or AMY1A or AMY2B or AMY2A

9. Alpha-Amylase, EC 3.2.1.1
   H2O + maltotetraose => fructose + maltotriose  (cytosol)
   Genes: LYZL1 or AMY1B or AMY1C or AMY1A or AMY2B or AMY2A

10. HMR_8591, EC 3.2.1.20
   H2O + maltotriose => glucose + maltose  (cytosol)
   Genes: GANC or MGAM

11. Alpha-Amylase, EC 3.2.1.1
   H2O + maltose => 2 fructose  (cytosol)
   Genes: LYZL1 or AMY1B or AMY1C or AMY1A or AMY2B or AMY2A Closed in the default model.

12. HMR_8587, EC 3.2.1.20
   H2O + maltose => 2 glucose  (cytosol)
   Genes: GANC or MGAM

13. Alpha-Amylase, EC 3.2.1.1
   H2O + maltotriose => fructose + maltose  (cytosol)
   Genes: LYZL1 or AMY1B or AMY1C or AMY1A or AMY2B or AMY2A Closed in the default model.

14. HMR_8569, EC 3.2.1.1
   H2O + maltodecaose => glucose + maltononaose  (compartment s)
   Genes: LYZL1 or AMY1B or AMY1C or AMY1A or AMY2B or AMY2A Closed in the default model.

15. Alpha-Amylase, EC 3.2.1.1
   2 H2O + maltononaose => 2 glucose + maltoheptaose  (compartment s)
   Genes: LYZL1 or AMY1B or AMY1C or AMY1A or AMY2B or AMY2A Closed in the default model.

16. Alpha-Amylase, EC 3.2.1.1
   H2O + maltoheptaose => glucose + maltohexaose  (compartment s)
   Genes: LYZL1 or AMY1B or AMY1C or AMY1A or AMY2B or AMY2A Closed in the default model.

17. Alpha-Amylase, EC 3.2.1.1
   H2O + maltohexaose => glucose + maltopentaose  (compartment s)
   Genes: LYZL1 or AMY1B or AMY1C or AMY1A or AMY2B or AMY2A Closed in the default model.

18. Alpha-Amylase, EC 3.2.1.1
   H2O + maltopentaose => glucose + maltotetraose  (compartment s)
   Genes: LYZL1 or AMY1B or AMY1C or AMY1A or AMY2B or AMY2A Closed in the default model.

19. Alpha-Amylase, EC 3.2.1.1
   H2O + maltotetraose => glucose + maltotriose  (compartment s)
   Genes: LYZL1 or AMY1B or AMY1C or AMY1A or AMY2B or AMY2A Closed in the default model.

20. HMR_8581, EC 3.2.1.1
   H2O + maltotriose => glucose + maltose  (compartment s)
   Genes: LYZL1 or AMY1B or AMY1C or AMY1A or AMY2B or AMY2A Closed in the default model.

21. HMR_3989, EC 3.2.1.20
   H2O + maltose => 2 glucose  (compartment s)
   Genes: CAPN3 or GAA or ENSG00000179087 or GANC or MGAM

22. HMR_8592, EC 3.2.1.20
   H2O + maltotriose => glucose + maltose  (compartment l)
   Genes: GAA

23. HMR_8589, EC 3.2.1.20
   H2O + maltose => 2 glucose  (compartment l)
   Genes: GAA

24. HMR_8583, EC 3.2.1.3
   8 H2O + starch structure 1 => 8 glucose + starch structure 2  (compartment s)
   Genes: MGAM Closed in the default model.

25. HMR_8584, EC 3.2.1.10
   H2O + starch structure 2 => glucose + maltose  (compartment s)
   Genes: SI Closed in the default model.

26. HMR_5395, EC 2.4.1.186
   glycogenin + 8 UDP-glucose => glycogenin G8 + 8 UDP  (cytosol)
   Genes: GYG2 or GYG1

27. HMR_5396, EC 2.4.1.11
   glycogenin G8 + 3 UDP-glucose => glycogenin G11 + 3 UDP  (cytosol)
   Genes: GYG2 or GYS1 or GYS2 or GYG1

28. HMR_5397, EC 2.4.1.18
   glycogenin G11 => glycogenin G4G7  (cytosol)
   Genes: GBE1

29. HMR_5398, EC 2.4.1.1
   glycogenin G4G7 + 3 Pi => 3 glucose-1-phosphate + glycogenin G4G4  (cytosol)
   Genes: PYGM or PYGL or PYGB

30. 3-Phospho-D-Glyceroyl-Phosphate:Alpha-D-Glucose-1-Phosphate 6-Phosphotransferase, EC 2.7.1.106
   1,3-bisphospho-D-glycerate + glucose-1-phosphate => 3-phospho-D-glycerate + glucose-1,6-bisphosphate  (cytosol)
   Genes: PGM2L1 Closed in the default model.

31. HMR_5399, EC 2.4.1.25
   glycogenin G4G4 => glycogenin G7G1  (cytosol)
   Genes: AGL

32. HMR_5400, EC 3.2.1.33
   glycogenin G7G1 + H2O => glucose + glycogenin G7  (cytosol)
   Genes: AGL

33. HMR_5401, EC 2.4.1.1
   glycogenin G7 + 7 Pi => 7 glucose-1-phosphate + glycogenin  (cytosol)
   Genes: PYGM or PYGL or PYGB

Genes: CAPN3, GAA, ENSG00000179087, GANC, MGAM, UGDH, TREH, PGGHG, GYG2, GYG1, GYS1, GYS2, PPP1R3B, PPP1R3C, GBE1, PYGM, PYGL, PYGB, AGL, LYZL1, AMY1B, AMY1C, AMY1A, AMY2B, AMY2A, SI, PGM2L1